Genome-scale metabolic model for hepatocytes, iHepatocytes2322 (RyanYip-Kat/scCompass): Beta oxidation of even-chain fatty acids (peroxisomal)
Organism: an organism or community that the file does not name
51 reactions.

reaction | equation | compartment | EC | gene rule | PMID
HMR_3053: HMR 3053 | 12,15,18,21-tetracosatetraenoyl-CoA + 11 CoA + 11 H2O + 11 NAD+ + 7 O2 => 12 acetyl-CoA + 11 H+ + 7 H2O2 + 11 NADH | compartment p | - | - | -
HMR_3106: HMR 3106 | acetyl-CoA [cytosol] <=> acetyl-CoA [compartment p] | several | - | - | -
HMR_3054: HMR 3054 | (9Z,12Z,15Z,18Z,21Z)-tetracosapentaenoyl-CoA + 11 CoA + 11 H2O + 11 NAD+ + 6 O2 => 12 acetyl-CoA + 11 H+ + 6 H2O2 + 11 NADH | compartment p | - | - | -
HMR_3055: HMR 3055 | (9Z,12Z,15Z,18Z)-tetracosatetraenoyl-CoA + 11 CoA + 11 H2O + 11 NAD+ + 11 O2 => 12 acetyl-CoA + 3 H+ + 11 H2O2 + 11 NADH | compartment p | - | - | -
HMR_3057: Acyl Coenzyme A Oxidase | hexacosanoyl-CoA + O2 => (2E)-hexacosenoyl-CoA + H2O2 | compartment p | 1.3.3.6 | - | -
HMR_3058: Enoyl Coenzyme A Hydratase | (2E)-hexacosenoyl-CoA + H2O => 3-hydroxyhexacosanoyl-CoA | compartment p | 4.2.1.17 | - | -
HMR_3059: 3-Hydroxyacyl Coenzyme A Dehydrogenase | 3-hydroxyhexacosanoyl-CoA + NAD+ => 3-oxohexacosanoyl-CoA + H+ + NADH | compartment p | 1.1.1.35, 1.1.1.211 | - | -
HMR_3060 | 3-oxohexacosanoyl-CoA + CoA => acetyl-CoA + tetracosanoyl-CoA | compartment p | 2.3.1.16 | - | -
HMR_3062: Acyl Coenzyme A Oxidase | O2 + tetracosanoyl-CoA => (2E)-tetracosenoyl-CoA + H2O2 | compartment p | 1.3.3.6 | - | -
HMR_3063: Enoyl Coenzyme A Hydratase | (2E)-tetracosenoyl-CoA + H2O => 3-hydroxytetracosanoyl-CoA | compartment p | 4.2.1.17 | - | -
HMR_3064: 3-Hydroxyacyl Coenzyme A Dehydrogenase | 3-hydroxytetracosanoyl-CoA + NAD+ => 3-oxotetracosanoyl-CoA + H+ + NADH | compartment p | 1.1.1.35, 1.1.1.211 | - | -
HMR_3065: Acetyl Coenzyme A C-Acyltransferase | 3-oxotetracosanoyl-CoA + CoA => acetyl-CoA + docosanoyl-CoA | compartment p | 2.3.1.16 | - | -
HMR_3066: Acyl Coenzyme A Oxidase | docosanoyl-CoA + O2 => (2E)-docosenoyl-CoA + H2O2 | compartment p | 1.3.3.6 | - | -
HMR_3067: Enoyl Coenzyme A Hydratase | (2E)-docosenoyl-CoA + H2O => 3-hydroxydocosanoyl-CoA | compartment p | 4.2.1.17 | - | -
HMR_3068: 3-Hydroxyacyl Coenzyme A Dehydrogenase | 3-hydroxydocosanoyl-CoA + NAD+ => 3-oxodocosanoyl-CoA + H+ + NADH | compartment p | 1.1.1.35, 1.1.1.211 | - | -
HMR_3069: Acetyl Coenzyme A C-Acyltransferase | 3-oxodocosanoyl-CoA + CoA => acetyl-CoA + eicosanoyl-CoA | compartment p | 2.3.1.16 | - | -
HMR_3070: Acyl Coenzyme A Oxidase | eicosanoyl-CoA + O2 => (2E)-eicosenoyl-CoA + H2O2 | compartment p | 1.3.3.6 | - | -
HMR_3071: Enoyl Coenzyme A Hydratase | (2E)-eicosenoyl-CoA + H2O => 3-hydroxyeicosanoyl-CoA | compartment p | 4.2.1.17 | - | -
HMR_3072: 3-Hydroxyacyl Coenzyme A Dehydrogenase | 3-hydroxyeicosanoyl-CoA + NAD+ => 3-oxoeicosanoyl-CoA + H+ + NADH | compartment p | 1.1.1.35, 1.1.1.211 | - | -
HMR_3073: Acetyl Coenzyme A C-Acyltransferase | 3-oxoeicosanoyl-CoA + CoA => acetyl-CoA + stearoyl-CoA | compartment p | 2.3.1.16 | - | -
HMR_3074 | O2 + stearoyl-CoA => (2E)-octadecenoyl-CoA + H2O2 | compartment p | 1.3.3.6 | - | -
HMR_3075: Enoyl Coenzyme A Hydratase | (2E)-octadecenoyl-CoA + H2O => 3-hydroxyoctadecanoyl-CoA | compartment p | 4.2.1.17 | - | -
HMR_3076: 3-Hydroxyacyl Coenzyme A Dehydrogenase | 3-hydroxyoctadecanoyl-CoA + NAD+ => 3-oxooctadecanoyl-CoA + H+ + NADH | compartment p | 1.1.1.35, 1.1.1.211 | - | -
HMR_3077 | 3-oxooctadecanoyl-CoA + CoA => acetyl-CoA + palmitoyl-CoA | compartment p | 2.3.1.16 | - | -
HMR_3078 | O2 + palmitoyl-CoA => (2E)-hexadecenoyl-CoA + H2O2 | compartment p | 1.3.3.6 | - | -
HMR_3079 | (2E)-hexadecenoyl-CoA + H2O => (S)-3-hydroxyhexadecanoyl-CoA | compartment p | 4.2.1.17 | - | -
HMR_3080 | (S)-3-hydroxyhexadecanoyl-CoA + NAD+ => 3-oxopalmitoyl-CoA + H+ + NADH | compartment p | 1.1.1.35, 1.1.1.211 | - | -
HMR_3081 | 3-oxopalmitoyl-CoA + CoA => acetyl-CoA + myristoyl-CoA | compartment p | 2.3.1.16 | - | -
HMR_3082 | myristoyl-CoA + O2 => (2E)-tetradecenoyl-CoA + H2O2 | compartment p | 1.3.3.6 | - | -
HMR_3083 | (2E)-tetradecenoyl-CoA + H2O => (S)-3-hydroxytetradecanoyl-CoA | compartment p | 4.2.1.17 | - | -
HMR_3084 | (S)-3-hydroxytetradecanoyl-CoA + NAD+ => 3-oxotetradecanoyl-CoA + H+ + NADH | compartment p | 1.1.1.35, 1.1.1.211 | - | -
HMR_3085 | 3-oxotetradecanoyl-CoA + CoA => acetyl-CoA + lauroyl-CoA | compartment p | 2.3.1.16 | - | -
HMR_3086 | lauroyl-CoA + O2 => (2E)-dodecenoyl-CoA + H2O2 | compartment p | 1.3.3.6 | - | -
HMR_3087 | (2E)-dodecenoyl-CoA + H2O => (S)-3-hydroxydodecanoyl-CoA | compartment p | 4.2.1.17 | - | -
HMR_3088 | (S)-3-hydroxydodecanoyl-CoA + NAD+ => 3-oxododecanoyl-CoA + H+ + NADH | compartment p | 1.1.1.35, 1.1.1.211 | - | -
HMR_3089 | 3-oxododecanoyl-CoA + CoA => acetyl-CoA + decanoyl-CoA | compartment p | 2.3.1.16 | - | -
HMR_3090 | decanoyl-CoA + O2 => (2E)-decenoyl-CoA + H2O2 | compartment p | 1.3.3.6 | - | -
HMR_3091 | (2E)-decenoyl-CoA + H2O => (S)-hydroxydecanoyl-CoA | compartment p | 4.2.1.17 | - | -
HMR_3092 | (S)-hydroxydecanoyl-CoA + NAD+ => 3-oxodecanoyl-CoA + H+ + NADH | compartment p | 1.1.1.35, 1.1.1.211 | - | -
HMR_3093 | 3-oxodecanoyl-CoA + CoA => acetyl-CoA + octanoyl-CoA | compartment p | 2.3.1.16 | - | -
HMR_3094: Acyl Coenzyme A Oxidase | O2 + octanoyl-CoA => (2E)-octenoyl-CoA + H2O2 | compartment p | 1.3.3.6 | - | -
HMR_3095: Enoyl Coenzyme A Hydratase | (2E)-octenoyl-CoA + H2O => (S)-hydroxyoctanoyl-CoA | compartment p | 4.2.1.17 | - | -
HMR_3096: 3-Hydroxyacyl Coenzyme A Dehydrogenase | (S)-hydroxyoctanoyl-CoA + NAD+ => 3-oxooctanoyl-CoA + H+ + NADH | compartment p | 1.1.1.35, 1.1.1.211 | - | -
HMR_3097: Acetyl Coenzyme A C-Acyltransferase | 3-oxooctanoyl-CoA + CoA => acetyl-CoA + hexanoyl-CoA | compartment p | 2.3.1.16 | - | -
HMR_3098: Acyl Coenzyme A Oxidase | hexanoyl-CoA + O2 => (2E)-hexenoyl-CoA + H2O2 | compartment p | 1.3.3.6 | - | -
HMR_3099: Enoyl Coenzyme A Hydratase | (2E)-hexenoyl-CoA + H2O => (S)-hydroxyhexanoyl-CoA | compartment p | 4.2.1.17 | - | -
HMR_3100: 3-Hydroxyacyl Coenzyme A Dehydrogenase | (S)-hydroxyhexanoyl-CoA + NAD+ => 3-oxohexanoyl-CoA + H+ + NADH | compartment p | 1.1.1.35, 1.1.1.211 | - | -
HMR_3101: Acetyl Coenzyme A C-Acyltransferase | 3-oxohexanoyl-CoA + CoA => acetyl-CoA + butyryl-CoA | compartment p | 2.3.1.16 | - | -
HMR_3102: Acyl Coenzyme A Oxidase | butyryl-CoA + O2 => crotonyl-CoA + H2O2 | compartment p | 1.3.3.6 | - | -
HMR_3103 | crotonyl-CoA + H2O => (S)-3-hydroxybutyryl-CoA | compartment p | 4.2.1.17 | - | -
HMR_3104 | (S)-3-hydroxybutyryl-CoA + NAD+ => acetoacetyl-CoA + H+ + NADH | compartment p | 1.1.1.35, 1.1.1.211 | - | -